A KEGG organism pathway
Organism: Polynucleobacter sp. HIN6 (Prokaryotes > Bacteria > Betaproteobacteria > Polynucleobacter)
Derived from the reference map by orthology, which does not show that the pathway is active here.
Only part of this genome's gene assignments is listed here.

Reactions
  L-Tyrosine => L-Tyrosyl-tRNA(Tyr). ATP + L-Tyrosine + tRNA(Tyr) <=> AMP + Diphosphate + L-Tyrosyl-tRNA(Tyr) (R02918, EC 6.1.1.1). Catalysed by tyrosyl-tRNA synthetase: tyrS (PHIN6_15960).
  Glycine => Glycyl-tRNA(Gly). ATP + Glycine + tRNA(Gly) <=> AMP + Diphosphate + Glycyl-tRNA(Gly) (R03654, EC 6.1.1.14). Catalysed by glycyl-tRNA synthetase alpha chain: glyQ (PHIN6_15780).
  L-Glutamate => L-Glutamyl-tRNA(Glu). tRNA(Glu) + L-Glutamate + ATP <=> L-Glutamyl-tRNA(Glu) + Diphosphate + AMP (R05578, EC 6.1.1.17). Catalysed by glutamyl-tRNA synthetase: gltX (PHIN6_08860).

This pathway is Aminoacyl-tRNA biosynthesis - Polynucleobacter sp. HIN6.
KEGG pathway polh00970
Class: Genetic Information Processing > Translation
